Cardiolipin Biosynthesis CL(16:0/14:0/20:5(5Z,8Z,11Z,14Z,17Z)/20:5(5Z,8Z,11Z,14Z,17Z)) (SMP0280168)

Organism: Mus musculus
Category: Metabolite Pathway / Metabolic

Summary:
Cardiolipin (CL) is an important component of the inner mitochondrial membrane where it constitutes about 20% of the total lipid composition. It is essential for the optimal function of numerous enzymes that are involved in mitochondrial energy metabolism (Wikipedia). Cardiolipin biosynthesis occurs mainly in the mitochondria, but there also exists an alternative synthesis route for CDP-diacylglycerol that takes place in the endoplasmic reticulum. This second route may supplement this pathway. All membrane-localized enzymes are coloured dark green in the image. First, dihydroxyacetone phosphate (or glycerone phosphate) from glycolysis is used by the cytosolic enzyme glycerol-3-phosphate dehydrogenase [NAD(+)] to synthesize sn-glycerol 3-phosphate. Second, the mitochondrial outer membrane enzyme glycerol-3-phosphate acyltransferase esterifies an acyl-group to the sn-1 position of sn-glycerol 3-phosphate to form 1-acyl-sn-glycerol 3-phosphate (lysophosphatidic acid or LPA). Third, the enzyme 1-acyl-sn-glycerol-3-phosphate acyltransferase converts LPA into phosphatidic acid (PA or 1,2-diacyl-sn-glycerol 3-phosphate) by esterifying an acyl-group to the sn-2 position of the glycerol backbone. PA is then transferred to the inner mitochondrial membrane to continue cardiolipin synthesis. Fourth, magnesium-dependent phosphatidate cytidylyltransferase catalyzes the conversion of PA into CDP-diacylglycerol. Fifth, CDP-diacylglycerol--glycerol-3-phosphate 3-phosphatidyltransferase synthesizes phosphatidylglycerophosphate (PGP). Sixth, phosphatidylglycerophosphatase and protein-tyrosine phosphatase dephosphorylates PGP to form phosphatidylglycerol (PG). Last, cardiolipin synthase catalyzes the synthesis of cardiolipin by transferring a phosphatidyl group from a second CDP-diacylglycerol to PG. It requires a divalent metal cation cofactor.

Reactions among these elements:
1. Dihydroxyacetone phosphate + NADH => Glycerol 3-phosphate + NAD; catalyst: Glycerol-3-phosphate dehydrogenase [NAD(+)], cytoplasmic (Gpd1)

Proteins:
Glycerol-3-phosphate dehydrogenase [NAD(+)], cytoplasmic (Gpd1, P13707); Glycerol-3-phosphate dehydrogenase [NAD(+)], cytoplasmic (Gpd1, Q5DTS5); 1-Acyl-sn-glycerol-3-phosphate acyltransferase epsilon (Agpat5, Q9D1E8); 1-acyl-sn-glycerol-3-phosphate acyltransferase epsilon (Agpat5, Q8CGN6); Phosphatidate cytidylyltransferase 2 (Cds2, Q99L43); Phosphatidate cytidylyltransferase 2 (Cds2, Q6NSU1); CDP-diacylglycerol--glycerol-3-phosphate 3-phosphatidyltransferase, mitochondrial (Pgs1, Q8BHF7); CDP-diacylglycerol--glycerol-3-phosphate 3-phosphatidyltransferase, mitochondrial (Pgs1, Q8R4R7); Phosphatidylglycerophosphatase and protein-tyrosine phosphatase 1 (Ptpmt1, Q66GT5); Phosphatidylglycerophosphatase and protein-tyrosine phosphatase 1 (Ptpmt1, Q9D622); Glycerol-3-phosphate acyltransferase; Cardiolipin synthase

Genes in the diagram:
Gpam, Crls1

Metabolites:
CDP-DG(16:0/14:0); CDP-DG(20:5(5Z,8Z,11Z,14Z,17Z)/20:5(5Z,8Z,11Z,14Z,17Z)); Coenzyme A; Cytidine monophosphate; Cytidine triphosphate; Dihydroxyacetone phosphate; Glycerol 3-phosphate; Hydrogen Ion; LysoPA(16:0/0:0); NAD; NADH; PA(16:0/14:0); PG(16:0/16:0); PGP(16:0/14:0); Phosphate; Pyrophosphate; Tetradecanoyl-CoA ; Water

References:
PMID 3027100, PMID 3755721, PMID 3015943, PMID 1721057, PMID 16682971, PMID 16141072